iECs_1301 (pascalaldo/bigg_models_data): Alternate Carbon source
Organism: an organism or community that the file does not name
4 reactions and 6 genes.

1. D Galactosamine transport via PEPPyr periplasm (GALAMPTSpp)
   Phosphoenolpyruvate [cytosol] + D Galactosamine [periplasm] => Pyruvate [cytosol] + D Galactosamine 6 phosphate [cytosol]
   Genes: ECs4014 and ECs4018 and agaC and ECs4019

2. N Acetyl D Galactosamine 6 phosphate isomerase (GALAM6PISO), EC 3.5.99, 5.3.1.-
   D Galactosamine 6 phosphate + H2O => D Tagatose 6 phosphate + Ammonium  (cytosol)
   Genes: agaI

3. raffinose hydrolase (RAFHpp), EC 3.2.1.26
   Raffinose + H2O => Melibiose + D-Fructose  (periplasm)
   Genes: ECs3243

4. D Galactosamine 6 phosphate isomerase (ACGAL6PISO)
   N Acetyl D galactosamine 6 phosphate + H2O => Ammonium + D Galactosamine 6 phosphate  (cytosol)
   Genes: agaI

Genes: agaI, ECs4014, ECs4018, agaC, ECs4019, ECs3243